Glycerophospholipid metabolism in Helicobacter pylori Hp M6 (part 1 of 2)
Subsystem of AGORA2 Helicobacter pylori Hp M6, a genome-scale metabolic model of Helicobacter pylori Hp M6, version 2.01. It holds 148 reactions and 35 genes.
Reactions are grouped by the subsystem they have in other AGORA2 strains.

1. S-adenosylhomocysteine nucleosidase (AHCYSNS), EC 3.2.2.9
   S-Adenosyl-L-homocysteine + Water => Adenine + S-Ribosyl-L-homocysteine  (cytoplasm)

2. 14-methyl-hexa-decanoyl-ACP[acyl-carrier-protein] transferase (AIHPDCOATA), EC 2.3.1.180
   14-methyl-hexa-decanoyl-ACP + Coenzyme A <=> acyl carrier protein + fa12coa,Anteiso-C17:0 CoA Anteisoheptadecanoyl-CoA  (cytoplasm)
   Genes: WP_001199019.1 or AYS15_RS01935

3. 2-methylbutanoyl-CoA[acyl-carrier-protein] transferase (2MBCOATA), EC 2.3.1.180
   2-methylbutanoyl-CoA(4-) + acyl carrier protein <=> 2-methylbutanoyl-ACP,2-methylbutyryl-ACP + Coenzyme A  (cytoplasm)
   Genes: AYS15_RS01935 or WP_001199019.1

4. 12-methyl-tetra-decanoyl-ACP[acyl-carrier-protein] transferase (AIPDCOATA), EC 2.3.1.180
   12-methyl-tetra-decanoyl-ACP + Coenzyme A <=> acyl carrier protein + fa4coa,Anteiso-C15:0 CoA Anteisopentadecanoyl-CoA  (cytoplasm)
   Genes: WP_001199019.1 or AYS15_RS01935

5. 2-methylpropionyl-CoA[acyl-carrier-protein] transferase (IBCOATA), EC 2.3.1.180
   acyl carrier protein + isobutyryl-CoA(4-) <=> 2-methylpropionyl-ACP,isobutyryl-ACP + Coenzyme A  (cytoplasm)
   Genes: AYS15_RS01935 or WP_001199019.1

6. 14-methyl-pentadecanoyl-ACP[acyl-carrier-protein] transferase (IHDCOATA), EC 2.3.1.180
   14-methyl-pentadecanoyl-ACP + Coenzyme A <=> acyl carrier protein + fa6coa,Iso-C16:0 CoA Isohexadecanoyl-CoA  (cytoplasm)
   Genes: AYS15_RS01935 or WP_001199019.1

7. 15-methyl-hexa-decanoyl-ACP[acyl-carrier-protein] transferase (IHPDCOATA), EC 2.3.1.180
   15-methyl-hexa-decanoyl-ACP + Coenzyme A <=> acyl carrier protein + fa11coa, Iso-C17:0 CoA Isoheptadecanoyl-CoA  (cytoplasm)
   Genes: WP_001199019.1 or AYS15_RS01935

8. 13-methyl-tetra-decanoyl-ACP[acyl-carrier-protein] transferase (IPDCOATA), EC 2.3.1.180
   13-methyl-tetra-decanoyl-ACP + Coenzyme A <=> acyl carrier protein + fa3coa,Iso-C15:0 CoA Isopentadecanoyl-CoA  (cytoplasm)
   Genes: WP_001199019.1 or AYS15_RS01935

9. 12-methyl-tridecanoyl-ACP[acyl-carrier-protein] transferase (ITDCOATA), EC 2.3.1.180
   12-methyl-tridecanoyl-ACP + Coenzyme A <=> acyl carrier protein + fa1coa,Iso-C14:0 CoA Isotetradecanoyl-CoA  (cytoplasm)
   Genes: AYS15_RS01935 or WP_001199019.1

10. 3-methylbutanoyl-CoA[acyl-carrier-protein] transferase (IVCOATA), EC 2.3.1.180
   acyl carrier protein + Isovaleryl-CoA <=> 3-methylbutanoyl-ACP,isovaleryl-ACP + Coenzyme A  (cytoplasm)
   Genes: WP_001199019.1 or AYS15_RS01935

11. Malonyl CoAacyl carrier protein S malonyltransferase (MACPMT)
   acyl carrier protein + Malonyl-CoA => Coenzyme A + Malonyl-[acyl-carrier protein]  (cytoplasm)
   Genes: WP_001199019.1 or AYS15_RS01935

12. hexadecanoyl-ACP[acyl-carrier-protein] transferase (PMTCOATA), EC 2.3.1.180
   Coenzyme A + Palmitoyl-ACP (n-C16:0ACP) <=> acyl carrier protein + Palmitoyl-CoA (n-C16:0CoA)  (cytoplasm)
   Genes: WP_001199019.1 or AYS15_RS01935

13. stearyl-ACP[acyl-carrier-protein] transferase (STCOATA), EC 2.3.1.180
   Coenzyme A + Octadecanoyl-ACP (n-C18:0ACP) <=> acyl carrier protein + Stearoyl-CoA (n-C18:0CoA)  (cytoplasm)
   Genes: AYS15_RS01935 or WP_001199019.1

14. tetradecanoyl-ACP[acyl-carrier-protein] transferase (TDCOATA), EC 2.3.1.180
   Coenzyme A + Myristoyl-ACP (n-C14:0ACP) <=> acyl carrier protein + Tetradecanoyl-CoA (n-C14:0CoA)  (cytoplasm)
   Genes: AYS15_RS01935 or WP_001199019.1

15. myristoyl-1-acylglycerol-3-phosphate O-acyltransferase (ACOAAGPAT140), EC 2.3.1.51
   1-tetradecanoyl-sn-glycerol 3-phosphate + Tetradecanoyl-CoA (n-C14:0CoA) => Coenzyme A + 1,2-ditetradecanoyl-sn-glycerol 3-phosphate  (cytoplasm)
   Genes: WP_000841635.1 or AYS15_RS07705

16. CDP-diacylglycerol synthetase (n-C14:0) (DASYN140), EC 2.7.7.41
   CTP + proton + 1,2-ditetradecanoyl-sn-glycerol 3-phosphate => CDP-1,2-ditetradecanoylglycerol + Diphosphate  (cytoplasm)
   Genes: WP_000656956.1 or AYS15_RS07975 or AYS15_RS02525 or AYS15_RS06410

17. CDP-Diacylglycerol pyrophostatase (n-C14:0) (CDAPPA140), EC 3.6.1.26
   CDP-1,2-ditetradecanoylglycerol + Water => CMP + 2 proton + 1,2-ditetradecanoyl-sn-glycerol 3-phosphate  (cytoplasm)
   Genes: AYS15_RS05670

18. Phosphatidylglycerol synthase (n-C14:0) (PGSA140), EC 2.7.8.5
   CDP-1,2-ditetradecanoylglycerol + Glycerol 3-phosphate => CMP + proton + Phosphatidylglycerophosphate (ditetradecanoyl, n-C14:0)  (cytoplasm)
   Genes: AYS15_RS03580 or WP_000866197.1

19. phosphatidylglycerol phosphate phosphatase (n-C14:0) (PGPP140), EC 3.1.3.27
   Water + Phosphatidylglycerophosphate (ditetradecanoyl, n-C14:0) => Phosphatidylglycerol (ditetradecanoyl, n-C14:0) + hydrogenphosphate  (cytoplasm)
   Genes: AYS15_RS05000 or WP_000357117.1

20. myristoyl-cardiolipin synthase (CLPNS140), EC 2.7.8.-
   2 Phosphatidylglycerol (ditetradecanoyl, n-C14:0) <=> cardiolipin (tetratetradecanoyl, n-C14:0) + Glycerol  (cytoplasm)
   Genes: AYS15_RS02400

21. palmitoyl-cardiolipin synthase (CLPNS160), EC 2.7.8.-
   2 Phosphatidylglycerol (dihexadecanoyl, n-C16:0) <=> cardiolipin (tetrahexadecanoyl, n-C16:0) + Glycerol  (cytoplasm)
   Genes: AYS15_RS02400

22. stearoyl-cardiolipin synthase (CLPNS180), EC 2.7.8.-
   2 Phosphatidylglycerol (dioctadecanoyl, n-C18:0) <=> cardiolipin (tetraoctadecanoyl, n-C18:0) + Glycerol  (cytoplasm)
   Genes: AYS15_RS02400

23. anteisopentadecanoyl-cardiolipin synthase (CLPNSAI15), EC 2.7.8.-
   2 Phosphatidylglycerol (12-methyl-tetradecanoyl, anteiso-C15) <=> cardiolipin (12-methyl-tetradecanoyl, anteiso-C15) + Glycerol  (cytoplasm)
   Genes: AYS15_RS02400

24. anteisoheptadecanoyl-cardiolipin synthase (CLPNSAI17), EC 2.7.8.-
   2 Phosphatidylglycerol (14-methyl-hexadecanoyl, anteiso-C17) <=> cardiolipin (14-methyl-hexadecanoyl, anteiso-C17) + Glycerol  (cytoplasm)
   Genes: AYS15_RS02400

25. isotetradecanoyl-cardiolipin synthase (CLPNSI14), EC 2.7.8.-
   2 Phosphatidylglycerol (12-methyltridecanoyl, iso-C14) <=> cardiolipin (12-methyl-tridecanoyl, iso-C14) + Glycerol  (cytoplasm)
   Genes: AYS15_RS02400

26. isopentadecanoyl-cardiolipin synthase (CLPNSI15), EC 2.7.8.-
   2 Phosphatidylglycerol (13-methyltetradecanoyl, iso-C15) <=> cardiolipin (13-methyl-tetradecanoyl, iso-C15) + Glycerol  (cytoplasm)
   Genes: AYS15_RS02400

27. isohexadecanoyl-cardiolipin synthase (CLPNSI16), EC 2.7.8.-
   2 Phosphatidylglycerol (14-methylpentadecanoyl, iso-C16) <=> cardiolipin (14-methyl-pentadecanoyl, iso-C16) + Glycerol  (cytoplasm)
   Genes: AYS15_RS02400

28. isoheptadecanoyl-cardiolipin synthase (CLPNSI17), EC 2.7.8.-
   2 Phosphatidylglycerol (15-methyl-hexadecanoyl, iso-C17) <=> cardiolipin (15-methyl-hexadecanoyl, iso-C17) + Glycerol  (cytoplasm)
   Genes: AYS15_RS02400

29. Phosphatidylserine syntase (n-C14:0) (PSSA140), EC 2.7.8.8
   CDP-1,2-ditetradecanoylglycerol + L-serine => CMP + proton + phosphatidylserine (ditetradecanoyl, n-C14:0)  (cytoplasm)
   Genes: WP_001122196.1 or AYS15_RS03310

30. Phosphatidylserine decarboxylase (n-C14:0) (PSD140), EC 4.1.1.65
   proton + phosphatidylserine (ditetradecanoyl, n-C14:0) => Carbon dioxide + phosphatidylethanolamine (ditetradecanoyl, n-C14:0)  (cytoplasm)
   Genes: WP_000226171.1

31. stearoyl-1-acylglycerol-3-phosphate O-acyltransferase (ACOAAGPAT180), EC 2.3.1.51
   1-octadecanoyl-sn-glycerol 3-phosphate + Stearoyl-CoA (n-C18:0CoA) => Coenzyme A + 1,2-dioctadecanoyl-sn-glycerol 3-phosphate  (cytoplasm)
   Genes: WP_000841635.1 or AYS15_RS07705

32. CDP-diacylglycerol synthetase (n-C18:0) (DASYN180), EC 2.7.7.41
   CTP + proton + 1,2-dioctadecanoyl-sn-glycerol 3-phosphate => CDP-1,2-dioctadecanoylglycerol + Diphosphate  (cytoplasm)
   Genes: WP_000656956.1 or AYS15_RS02525 or AYS15_RS07975 or AYS15_RS06410

33. CDP-Diacylglycerol pyrophostatase (n-C18:0) (CDAPPA180), EC 3.6.1.26
   CDP-1,2-dioctadecanoylglycerol + Water => CMP + 2 proton + 1,2-dioctadecanoyl-sn-glycerol 3-phosphate  (cytoplasm)
   Genes: AYS15_RS05670

34. Phosphatidylglycerol synthase (n-C18:0) (PGSA180), EC 2.7.8.5
   CDP-1,2-dioctadecanoylglycerol + Glycerol 3-phosphate => CMP + proton + Phosphatidylglycerophosphate (dioctadecanoyl, n-C18:0)  (cytoplasm)
   Genes: WP_000866197.1 or AYS15_RS03580

35. phosphatidylglycerol phosphate phosphatase (n-C18:0) (PGPP180), EC 3.1.3.27
   Water + Phosphatidylglycerophosphate (dioctadecanoyl, n-C18:0) => Phosphatidylglycerol (dioctadecanoyl, n-C18:0) + hydrogenphosphate  (cytoplasm)
   Genes: WP_000357117.1 or AYS15_RS05000

36. Phosphatidylserine syntase (n-C18:0) (PSSA180), EC 2.7.8.8
   CDP-1,2-dioctadecanoylglycerol + L-serine => CMP + proton + phosphatidylserine (dioctadecanoyl, n-C18:0)  (cytoplasm)
   Genes: AYS15_RS03310 or WP_001122196.1

37. Phosphatidylserine decarboxylase (n-C18:0) (PSD180), EC 4.1.1.65
   proton + phosphatidylserine (dioctadecanoyl, n-C18:0) => Carbon dioxide + phosphatidylethanolamine (dioctadecanoyl, n-C18:0)  (cytoplasm)
   Genes: WP_000226171.1

38. palmitoyl-1-acylglycerol-3-phosphate O-acyltransferase (ACOAAGPAT160), EC 2.3.1.51
   1-hexadecanoyl-sn-glycerol 3-phosphate + Palmitoyl-CoA (n-C16:0CoA) => Coenzyme A + 1,2-dihexadecanoyl-sn-glycerol 3-phosphate  (cytoplasm)
   Genes: AYS15_RS07705 or WP_000841635.1

39. CDP-diacylglycerol synthetase (n-C16:0) (DASYN160), EC 2.7.7.41
   CTP + proton + 1,2-dihexadecanoyl-sn-glycerol 3-phosphate => CDP-1,2-dihexadecanoylglycerol + Diphosphate  (cytoplasm)
   Genes: AYS15_RS06410 or WP_000656956.1 or AYS15_RS02525 or AYS15_RS07975

40. CDP-Diacylglycerol pyrophostatase (n-C16:0) (CDAPPA160), EC 3.6.1.26
   CDP-1,2-dihexadecanoylglycerol + Water => CMP + 2 proton + 1,2-dihexadecanoyl-sn-glycerol 3-phosphate  (cytoplasm)
   Genes: AYS15_RS05670

41. Phosphatidylglycerol synthase (n-C16:0) (PGSA160), EC 2.7.8.5
   CDP-1,2-dihexadecanoylglycerol + Glycerol 3-phosphate => CMP + proton + Phosphatidylglycerophosphate (dihexadecanoyl, n-C16:0)  (cytoplasm)
   Genes: WP_000866197.1 or AYS15_RS03580

42. phosphatidylglycerol phosphate phosphatase (n-C16:0) (PGPP160), EC 3.1.3.27
   Water + Phosphatidylglycerophosphate (dihexadecanoyl, n-C16:0) => Phosphatidylglycerol (dihexadecanoyl, n-C16:0) + hydrogenphosphate  (cytoplasm)
   Genes: WP_000357117.1 or AYS15_RS05000

43. Phosphatidylserine syntase (n-C16:0) (PSSA160), EC 2.7.8.8
   CDP-1,2-dihexadecanoylglycerol + L-serine => CMP + proton + phosphatidylserine (dihexadecanoyl, n-C16:0)  (cytoplasm)
   Genes: AYS15_RS03310 or WP_001122196.1

44. Phosphatidylserine decarboxylase (n-C16:0) (PSD160), EC 4.1.1.65
   proton + phosphatidylserine (dihexadecanoyl, n-C16:0) => Carbon dioxide + phosphatidylethanolamine (dihexadecanoyl, n-C16:0)  (cytoplasm)
   Genes: WP_000226171.1

45. isotetradecanoyl-1-acylglycerol-3-phosphate O-acyltransferase (ACOAAGPATI14), EC 2.3.1.51
   1-isotetradecanoyl-sn-glycerol 3-phosphate (12-methyl-tridecanoyl, iso-C14) + fa1coa,Iso-C14:0 CoA Isotetradecanoyl-CoA => Coenzyme A + proton + 1,2-diisotetradecanoyl-sn-glycerol 3-phosphate (12-methyl-tridecanoyl, iso-C14)  (cytoplasm)
   Genes: WP_000841635.1 or AYS15_RS07705

46. isotetradecanoyl-phosphatidate cytidylyltransferase (DASYNI14), EC 2.7.7.41
   CTP + proton + 1,2-diisotetradecanoyl-sn-glycerol 3-phosphate (12-methyl-tridecanoyl, iso-C14) => CDP-1,2-diisotetradecanoylglycerol (12-methyl-tridecanoyl, iso-C14) + Diphosphate  (cytoplasm)
   Genes: WP_000656956.1 or AYS15_RS07975 or AYS15_RS02525 or AYS15_RS06410

47. isotetradecanoyl-CDPdiacylglycerolsn-glycerol-3-phosphate 3-phosphatidyltransferase (PGSAI14), EC 2.7.8.5
   CDP-1,2-diisotetradecanoylglycerol (12-methyl-tridecanoyl, iso-C14) + Glycerol 3-phosphate => CMP + proton + Phosphatidylglycerophosphate (12-methyltridecanoyl, iso-C14)  (cytoplasm)
   Genes: WP_000866197.1 or AYS15_RS03580

48. isotetradecanoyl-Phosphatidylglycerophosphate phosphohydrolase (PGPPI14), EC 3.1.3.27
   Water + Phosphatidylglycerophosphate (12-methyltridecanoyl, iso-C14) => Phosphatidylglycerol (12-methyltridecanoyl, iso-C14) + hydrogenphosphate  (cytoplasm)
   Genes: AYS15_RS05000 or WP_000357117.1

49. isotetradecanoyl-CDPdiacylglycerol-serine O-phosphatidyltransferase (PSSAI14), EC 2.7.8.8
   CDP-1,2-diisotetradecanoylglycerol (12-methyl-tridecanoyl, iso-C14) + L-serine => CMP + proton + Phosphatidylserine (12-methyl-tridecanoyl, iso-C14)  (cytoplasm)
   Genes: AYS15_RS03310 or WP_001122196.1

50. isotetradecanoyl-phosphatidylserine decarboxylase (PSDI14), EC 4.1.1.65
   proton + Phosphatidylserine (12-methyl-tridecanoyl, iso-C14) => Carbon dioxide + Phosphatidylethanolamine (12-methyl-tridecanoyl, iso-C14)  (cytoplasm)
   Genes: WP_000226171.1

51. isotetradecanoyl-glycerol-3-phosphate O-acyltransferase (G3PATI14), EC 2.3.1.15
   Glycerol 3-phosphate + proton + fa1coa,Iso-C14:0 CoA Isotetradecanoyl-CoA => 1-isotetradecanoyl-sn-glycerol 3-phosphate (12-methyl-tridecanoyl, iso-C14) + Coenzyme A  (cytoplasm)
   Genes: WP_001879001.1 or (AYS15_RS00950 and AYS15_RS02455)

52. isopentadecanoyl-1-acylglycerol-3-phosphate O-acyltransferase (ACOAAGPATI15), EC 2.3.1.51
   1-isopentadecanoyl-sn-glycerol 3-phosphate (13-methyl-tetradecanoyl, iso-C15) + fa3coa,Iso-C15:0 CoA Isopentadecanoyl-CoA => Coenzyme A + proton + 1,2-diisopentadecanoyl-sn-glycerol 3-phosphate (13-methyl-tetradecanoyl, iso-C15)  (cytoplasm)
   Genes: AYS15_RS07705 or WP_000841635.1

53. isopentadecanoyl-phosphatidate cytidylyltransferase (DASYNI15), EC 2.7.7.41
   CTP + proton + 1,2-diisopentadecanoyl-sn-glycerol 3-phosphate (13-methyl-tetradecanoyl, iso-C15) => CDP-1,2-diisopentadecanoylglycerol (13-methyl-tetradecanoyl, iso-C15) + Diphosphate  (cytoplasm)
   Genes: AYS15_RS06410 or WP_000656956.1 or AYS15_RS07975 or AYS15_RS02525

54. isopentadecanoyl-CDPdiacylglycerolsn-glycerol-3-phosphate 3-phosphatidyltransferase (PGSAI15), EC 2.7.8.5
   CDP-1,2-diisopentadecanoylglycerol (13-methyl-tetradecanoyl, iso-C15) + Glycerol 3-phosphate => CMP + proton + Phosphatidylglycerophosphate (13-methyltetradecanoyl, iso-C15)  (cytoplasm)
   Genes: AYS15_RS03580 or WP_000866197.1

55. isopentadecanoyl-Phosphatidylglycerophosphate phosphohydrolase (PGPPI15), EC 3.1.3.27
   Water + Phosphatidylglycerophosphate (13-methyltetradecanoyl, iso-C15) => Phosphatidylglycerol (13-methyltetradecanoyl, iso-C15) + hydrogenphosphate  (cytoplasm)
   Genes: AYS15_RS05000 or WP_000357117.1

56. isopentadecanoyl-CDPdiacylglycerol-serine O-phosphatidyltransferase (PSSAI15), EC 2.7.8.8
   CDP-1,2-diisopentadecanoylglycerol (13-methyl-tetradecanoyl, iso-C15) + L-serine => CMP + proton + Phosphatidylserine (13-methyl-tetradecanoyl, iso-C15)  (cytoplasm)
   Genes: AYS15_RS03310 or WP_001122196.1

57. isopentadecanoyl-phosphatidylserine decarboxylase (PSDI15), EC 4.1.1.65
   proton + Phosphatidylserine (13-methyl-tetradecanoyl, iso-C15) => Carbon dioxide + Phosphatidylethanolamine (13-methyl-tetradecanoyl, iso-C15)  (cytoplasm)
   Genes: WP_000226171.1

58. isopentadecanoyl-glycerol-3-phosphate O-acyltransferase (G3PATI15), EC 2.3.1.15
   Glycerol 3-phosphate + proton + fa3coa,Iso-C15:0 CoA Isopentadecanoyl-CoA => 1-isopentadecanoyl-sn-glycerol 3-phosphate (13-methyl-tetradecanoyl, iso-C15) + Coenzyme A  (cytoplasm)
   Genes: WP_001879001.1 or (AYS15_RS00950 and AYS15_RS02455)

59. isoheptadecanoyl-1-acylglycerol-3-phosphate O-acyltransferase (ACOAAGPATI17), EC 2.3.1.51
   1-isoheptadecanoyl-sn-glycerol 3-phosphate (15-methyl-hexadecanoyl, iso-C17) + fa11coa, Iso-C17:0 CoA Isoheptadecanoyl-CoA => Coenzyme A + 1,2-diisoheptadecanoyl-sn-glycerol 3-phosphate (15-methyl-hexadecanoyl, iso-C17)  (cytoplasm)
   Genes: WP_000841635.1 or AYS15_RS07705

60. isoheptadecanoyl-phosphatidate cytidylyltransferase (DASYNI17), EC 2.7.7.41
   CTP + proton + 1,2-diisoheptadecanoyl-sn-glycerol 3-phosphate (15-methyl-hexadecanoyl, iso-C17) => CDP-1,2-diisoheptadecanoylglycerol (15-methyl-hexadecanoyl, iso-C17) + Diphosphate  (cytoplasm)
   Genes: AYS15_RS06410 or AYS15_RS02525 or AYS15_RS07975 or WP_000656956.1

61. isoheptadecanoyl-CDPdiacylglycerolsn-glycerol-3-phosphate 3-phosphatidyltransferase (PGSAI17), EC 2.7.8.5
   CDP-1,2-diisoheptadecanoylglycerol (15-methyl-hexadecanoyl, iso-C17) + Glycerol 3-phosphate => CMP + proton + Phosphatidylglycerophosphate (15-methyl-hexadecanoyl, iso-C17)  (cytoplasm)
   Genes: WP_000866197.1 or AYS15_RS03580

62. isoheptadecanoyl-Phosphatidylglycerophosphate phosphohydrolase (PGPPI17), EC 3.1.3.27
   Water + Phosphatidylglycerophosphate (15-methyl-hexadecanoyl, iso-C17) => Phosphatidylglycerol (15-methyl-hexadecanoyl, iso-C17) + hydrogenphosphate  (cytoplasm)
   Genes: AYS15_RS05000 or WP_000357117.1

63. isoheptadecanoyl-CDPdiacylglycerol-serine O-phosphatidyltransferase (PSSAI17), EC 2.7.8.8
   CDP-1,2-diisoheptadecanoylglycerol (15-methyl-hexadecanoyl, iso-C17) + L-serine => CMP + proton + Phosphatidylserine (15-methyl-hexadecanoyl, iso-C17)  (cytoplasm)
   Genes: WP_001122196.1 or AYS15_RS03310

64. isoheptadecanoyl-phosphatidylserine decarboxylase (PSDI17), EC 4.1.1.65
   proton + Phosphatidylserine (15-methyl-hexadecanoyl, iso-C17) => Carbon dioxide + Phosphatidylethanolamine (15-methyl-hexadecanoyl, iso-C17)  (cytoplasm)
   Genes: WP_000226171.1

65. isoheptadecanoyl-glycerol-3-phosphate O-acyltransferase (G3PATI17), EC 2.3.1.15
   Glycerol 3-phosphate + fa11coa, Iso-C17:0 CoA Isoheptadecanoyl-CoA => 1-isoheptadecanoyl-sn-glycerol 3-phosphate (15-methyl-hexadecanoyl, iso-C17) + Coenzyme A  (cytoplasm)
   Genes: WP_001879001.1 or (AYS15_RS02455 and AYS15_RS00950)

66. isohexadecanoyl-1-acylglycerol-3-phosphate O-acyltransferase (ACOAAGPATI16), EC 2.3.1.51
   1-isohexadecanoyl-sn-glycerol 3-phosphate (14-methyl-pentadecanoyl, iso-C16) + fa6coa,Iso-C16:0 CoA Isohexadecanoyl-CoA => Coenzyme A + proton + 1,2-diisohexadecanoyl-sn-glycerol 3-phosphate (14-methyl-pentadecanoyl, iso-C16)  (cytoplasm)
   Genes: WP_000841635.1 or AYS15_RS07705

67. isohexadecanoyl-phosphatidate cytidylyltransferase (DASYNI16), EC 2.7.7.41
   CTP + proton + 1,2-diisohexadecanoyl-sn-glycerol 3-phosphate (14-methyl-pentadecanoyl, iso-C16) => CDP-1,2-diisohexadecanoylglycerol (14-methyl-pentadecanoyl, iso-C16) + Diphosphate  (cytoplasm)
   Genes: AYS15_RS02525 or AYS15_RS07975 or WP_000656956.1 or AYS15_RS06410

68. isohexadecanoyl-CDPdiacylglycerolsn-glycerol-3-phosphate 3-phosphatidyltransferase (PGSAI16), EC 2.7.8.5
   CDP-1,2-diisohexadecanoylglycerol (14-methyl-pentadecanoyl, iso-C16) + Glycerol 3-phosphate => CMP + proton + Phosphatidylglycerophosphate (14-methylpentadecanoyl, iso-C16)  (cytoplasm)
   Genes: WP_000866197.1 or AYS15_RS03580

69. isohexadecanoyl-Phosphatidylglycerophosphate phosphohydrolase (PGPPI16), EC 3.1.3.27
   Water + Phosphatidylglycerophosphate (14-methylpentadecanoyl, iso-C16) => Phosphatidylglycerol (14-methylpentadecanoyl, iso-C16) + hydrogenphosphate  (cytoplasm)
   Genes: AYS15_RS05000 or WP_000357117.1

70. isohexadecanoyl-CDPdiacylglycerol-serine O-phosphatidyltransferase (PSSAI16), EC 2.7.8.8
   CDP-1,2-diisohexadecanoylglycerol (14-methyl-pentadecanoyl, iso-C16) + L-serine => CMP + proton + Phosphatidylserine (14-methyl-pentadecanoyl, iso-C16)  (cytoplasm)
   Genes: WP_001122196.1 or AYS15_RS03310

71. isohexadecanoyl-phosphatidylserine decarboxylase (PSDI16), EC 4.1.1.65
   proton + Phosphatidylserine (14-methyl-pentadecanoyl, iso-C16) => Carbon dioxide + Phosphatidylethanolamine (14-methyl-pentadecanoyl, iso-C16)  (cytoplasm)
   Genes: WP_000226171.1

72. isohexadecanoyl-glycerol-3-phosphate O-acyltransferase (G3PATI16), EC 2.3.1.15
   Glycerol 3-phosphate + proton + fa6coa,Iso-C16:0 CoA Isohexadecanoyl-CoA => 1-isohexadecanoyl-sn-glycerol 3-phosphate (14-methyl-pentadecanoyl, iso-C16) + Coenzyme A  (cytoplasm)
   Genes: WP_001879001.1 or (AYS15_RS00950 and AYS15_RS02455)

73. anteisopentadecanoyl-1-acylglycerol-3-phosphate O-acyltransferase (ACOAAGPATAI15), EC 2.3.1.51
   1-anteisopentadecanoyl-sn-glycerol 3-phosphate (12-methyl-tetradecanoyl, anteiso-C15) + fa4coa,Anteiso-C15:0 CoA Anteisopentadecanoyl-CoA => Coenzyme A + proton + 1,2-dianteisopentadecanoyl-sn-glycerol 3-phosphate (12-methyl-tetradecanoyl, anteiso-C15)  (cytoplasm)
   Genes: AYS15_RS07705 or WP_000841635.1

74. anteisopentadecanoyl-phosphatidate cytidylyltransferase (DASYNAI15), EC 2.7.7.41
   CTP + proton + 1,2-dianteisopentadecanoyl-sn-glycerol 3-phosphate (12-methyl-tetradecanoyl, anteiso-C15) => CDP-1,2-dianteisopentadecanoylglycerol (12-methyl-tetradecanoyl, anteiso-C15) + Diphosphate  (cytoplasm)
   Genes: WP_000656956.1 or AYS15_RS02525 or AYS15_RS07975 or AYS15_RS06410